One subsystem of EMBL GEMs Prevotella denticola F0289, a genome-scale metabolic model of Prevotella denticola F0289: 75 reactions and 61 genes.
The model file names no subsystems; reactions are grouped by the subsystem or pathway that their identifiers have in BiGG, VMH, KEGG or MetaCyc, so a group may be only a fragment of its pathway.

reaction | equation | compartment | EC | gene rule | PMID
4-amino-4-deoxychorismate synthase | Chorismate + L-Glutamine → 4-amino-4-deoxychorismate + L-Glutamate | cytosol | 2.6.1.85 | WP_013670695.1 | -
4-aminobenzoate synthase | 4-amino-4-deoxychorismate → 4-Aminobenzoate + H+ + Pyruvate | cytosol | 4.1.3.38 | WP_013670390.1 or WP_013670695.1 | -
Dihydropteroate synthase | 4-Aminobenzoate + 6-hydroxymethyl-dihydropterin pyrophosphate → Dihydropteroate + Diphosphate | cytosol | 2.5.1.15 | folP [WP_025067963_1] | -
Dihydrofolate synthase | ATP + Dihydropteroate + L-Glutamate → ADP + 7,8-Dihydrofolate + H+ + Phosphate | cytosol | 6.3.2.17 | WP_013671725.1 | -
Dihydrofolate reductase | 7,8-Dihydrofolate + H+ + NADPH ⇌ NADP+ + 5,6,7,8-Tetrahydrofolate | cytosol | 1.5.1.3 | WP_013671231.1 | -
1-deoxy-D-xylulose 5-phosphate synthase | Glyceraldehyde 3-phosphate + H+ + Pyruvate → CO2 + 1-deoxy-D-xylulose 5-phosphate | cytosol | 2.2.1.7 | WP_013670498.1 | -
1-deoxy-D-xylulose reductoisomerase | 1-deoxy-D-xylulose 5-phosphate + H+ + NADPH → 2-C-methyl-D-erythritol 4-phosphate + NADP+ | cytosol | 1.1.1.267 | WP_013670987.1 | -
2-C-methyl-D-erythritol 4-phosphate cytidylyltransferase | 2-C-methyl-D-erythritol 4-phosphate + CTP + H+ → 4-(cytidine 5'-diphospho)-2-C-methyl-D-erythritol + Diphosphate | cytosol | 2.7.7.60 | WP_013670886.1 or WP_013670964.1 | -
4-(cytidine 5'-diphospho)-2-C-methyl-D-erythritol kinase | 4-(cytidine 5'-diphospho)-2-C-methyl-D-erythritol + ATP → 2-phospho-4-(cytidine 5'-diphospho)-2-C-methyl-D-erythritol + ADP + H+ | cytosol | 2.7.1.148 | WP_013672210.1 | -
2-C-methyl-D-erythritol 2,4-cyclodiphosphate synthase | 2-phospho-4-(cytidine 5'-diphospho)-2-C-methyl-D-erythritol → 2-C-methyl-D-erythritol 2,4-cyclodiphosphate + CMP | cytosol | 4.6.1.12 | WP_013670861.1 | -
Pyridoxine 5'-phosphate synthase | 1-deoxy-D-xylulose 5-phosphate + NAD+ + O-Phospho-4-hydroxy-L-threonine → CO2 + H+ + 2 H2O + NADH + Pyridoxine 5'-phosphate + Phosphate | cytosol | - | - | -
Pyridoxine 5'-phosphate oxidase | O2 + Pyridoxine 5'-phosphate → Hydrogen peroxide + Pyridoxal 5'-phosphate | cytosol | 1.4.3.5 | WP_013670351.1 | -
D-alanine transaminase | D-Alanine + Pyridoxal 5'-phosphate → Pyridoxamine 5'-phosphate + Pyruvate | cytosol | - | WP_013671491.1 | -
Pyridoxamine 5'-phosphate oxidase | H2O + O2 + Pyridoxamine 5'-phosphate → Hydrogen peroxide + Ammonium + Pyridoxal 5'-phosphate | cytosol | 1.4.3.5 | WP_013670351.1 | -
Alanine transaminase | L-Alanine + Pyridoxal 5'-phosphate → Pyridoxamine 5'-phosphate + Pyruvate | cytosol | - | WP_013671491.1 | -
O-Phospho-4-hydroxy-L-threonine:2-oxoglutarate aminotransferase | L-Glutamate + 2-Oxo-3-hydroxy-4-phosphobutanoate ⇌ 2-Oxoglutarate + O-Phospho-4-hydroxy-L-threonine | cytosol | 2.6.1.52 | WP_013672206.1 | -
Aspartate 1-decarboxylase | L-Aspartate + H+ → Beta-Alanine + CO2 | cytosol | 4.1.1.15 | panD [WP_004354715_1] | -
Pantothenate synthase | Beta-Alanine + ATP + (R)-Pantoate → AMP + H+ + (R)-Pantothenate + Diphosphate | cytosol | 6.3.2.1 | WP_013672156.1 | -
Pantothenate kinase | ATP + (R)-Pantothenate → D-4'-Phosphopantothenate + ADP + H+ | cytosol | 2.7.1.33 | WP_013670471.1 or WP_036876662.1 | -
Phosphopantothenate-cysteine ligase | D-4'-Phosphopantothenate + CTP + L-Cysteine → N-((R)-4-Phosphopantothenoyl)-L-cysteine + CMP + H+ + Diphosphate | cytosol | 6.3.2.5 | WP_013671288.1 | -
Phosphopantothenoylcysteine decarboxylase | N-((R)-4-Phosphopantothenoyl)-L-cysteine + H+ → CO2 + Pantetheine 4'-phosphate | cytosol | 4.1.1.36 | WP_013671288.1 | -
Pantetheine-phosphate adenylyltransferase | ATP + H+ + Pantetheine 4'-phosphate → Dephospho-CoA + Diphosphate | cytosol | 2.7.7.3 | WP_013670822.1 | -
Dephospho-CoA kinase | ATP + Dephospho-CoA → ADP + CoA + H+ | cytosol | 2.7.1.24 | WP_013671574.1 | -
L-aspartate oxidase | L-Aspartate + O2 → H+ + Hydrogen peroxide + Iminoaspartate | cytosol | 1.4.3.16 | - | -
Quinolinate synthase | Dihydroxyacetone phosphate + Iminoaspartate → 2 H2O + Phosphate + Quinolinate | cytosol | 2.5.1.72 | WP_013670477.1 | -
Nicotinate-nucleotide diphosphorylase (carboxylating) | 2 H+ + 5-Phospho-alpha-D-ribose 1-diphosphate + Quinolinate → CO2 + Nicotinate D-ribonucleotide + Diphosphate | cytosol | 2.4.2.19 | WP_013670478.1 | -
3,4-Dihydroxy-2-butanone-4-phosphate synthase | D-Ribulose 5-phosphate → 3,4-dihydroxy-2-butanone 4-phosphate + Formate + H+ | cytosol | 4.1.99.12 | WP_013671739.1 | -
Riboflavin synthase | 4-(1-D-Ribitylamino)-5-aminouracil + 3,4-dihydroxy-2-butanone 4-phosphate → 6,7-Dimethyl-8-(1-D-ribityl)lumazine + 2 H2O + Phosphate | cytosol | 2.5.1.78 | ribH [WP_025067365_1] or (WP_013671986.1 and ribH [WP_025067365_1]) | -
Riboflavin synthase | 2 6,7-Dimethyl-8-(1-D-ribityl)lumazine → 4-(1-D-Ribitylamino)-5-aminouracil + Riboflavin | cytosol | 2.5.1.9 | ribH [WP_025067365_1] or (WP_013671986.1 and ribH [WP_025067365_1]) | -
Riboflavin kinase | ATP + Riboflavin → ADP + FMN + H+ | cytosol | 2.7.1.26 | WP_013671879.1 | -
FMN adenylyltransferase | ATP + FMN + H+ → FAD + Diphosphate | cytosol | 2.7.7.2 | WP_013671879.1 | -
1-hydroxy-2-methyl-2-(E)-butenyl 4-diphosphate reductase (dmpp) | H+ + 1-hydroxy-2-methyl-2-(E)-butenyl 4-diphosphate + NADH → Dimethylallyl diphosphate + H2O + NAD+ | cytosol | 1.17.1.2 | ACZ5GZ_RS04555 [WP_004352264_1] or rpsA [WP_004353566_1] | -
Dimethylallyltranstransferase | Dimethylallyl diphosphate + Isopentenyl diphosphate → Geranyl diphosphate + Diphosphate | cytosol | 2.5.1.1 | WP_004354136.1 or WP_013671920.1 | -
Geranyltranstransferase | Geranyl diphosphate + Isopentenyl diphosphate → Farnesyl diphosphate + Diphosphate | cytosol | 2.5.1.10 | WP_004354136.1 or WP_013671920.1 | -
Octaprenyl pyrophosphate synthase | Farnesyl diphosphate + 5 Isopentenyl diphosphate → All-trans-Octaprenyl diphosphate + 5 Diphosphate | cytosol | 2.5.1.90 | WP_004354136.1 | -
1,4-dihydroxy-2-naphthoate octaprenyltransferase | 1,4-Dihydroxy-2-naphthoate + H+ + All-trans-Octaprenyl diphosphate → 2-Demethylmenaquinol 8 + CO2 + Diphosphate | cytosol | 2.5.1.74 | WP_013670485.1 | -
S-adenosylmethione:2-demthylmenaquinole methyltransferase (menaquinone 8) | 2-Demethylmenaquinol 8 + S-Adenosyl-L-methionine → S-Adenosyl-L-homocysteine + H+ + Menaquinol 8 | cytosol | 2.1.1.163 | WP_004374630.1 or WP_013670392.1 | -
Undecaprenyl diphosphate synthase | Farnesyl diphosphate + 8 Isopentenyl diphosphate → 8 Diphosphate + Undecaprenyl diphosphate | cytosol | 2.5.1, 2.5.1.31, 2.5.1. | WP_013670760.1 | -
Erythrose 4-phosphate dehydrogenase | D-Erythrose 4-phosphate + H2O + NAD+ ⇌ 4-Phospho-D-erythronate + 2 H+ + NADH | cytosol | 1.2.1.72 | - | -
Erythronate 4-phosphate (4per) dehydrogenase | 4-Phospho-D-erythronate + NAD+ ⇌ H+ + NADH + 2-Oxo-3-hydroxy-4-phosphobutanoate | cytosol | 1.1.1.290 | - | -
GDP diphosphokinase | ATP + GDP → AMP + H+ + Guanosine 3',5'-bis(diphosphate) | cytosol | 2.7.6.5 | ACZ5GZ_RS06360 [WP_004351606_1] or WP_013672134.1 | -
Guanosine-3',5'-bis(diphosphate) 3'-diphosphatase | H2O + Guanosine 3',5'-bis(diphosphate) → GDP + Diphosphate | cytosol | 3.1.7.2 | ACZ5GZ_RS06360 [WP_004351606_1] or mazG [WP_013672188_1] | -
Glutathione oxidoreductase | Oxidized glutathione + H+ + NADPH ⇌ 2 Reduced glutathione + NADP+ | cytosol | 1.8.1.7 | - | -
GTP cyclohydrolase I | GTP + H2O → 2-Amino-4-hydroxy-6-(erythro-1,2,3-trihydroxypropyl)dihydropteridine triphosphate + Formate + H+ | cytosol | 3.5.4.16 | WP_004354239.1 or WP_013671128.1 | -
Dihydroneopterin triphosphate pyrophosphatase | 2-Amino-4-hydroxy-6-(erythro-1,2,3-trihydroxypropyl)dihydropteridine triphosphate + H2O → Dihydroneopterin monophosphate + H+ + Diphosphate | cytosol | 3.6.1.67 | recQ [WP_013670520_1] | -
Dihydroneopterin monophosphate dephosphorylase | Dihydroneopterin monophosphate + H2O → Dihydroneopterin + Phosphate | cytosol | 3.6.1.- | recQ [WP_013670520_1] | -
Dihydroneopterin aldolase reversible | Dihydroneopterin ⇌ 6-hydroxymethyl dihydropterin + Glycolaldehyde | cytosol | 4.1.2.25 | WP_004354335.1 | -
6-hydroxymethyl-dihydropterin pyrophosphokinase | 6-hydroxymethyl dihydropterin + ATP → 6-hydroxymethyl-dihydropterin pyrophosphate + AMP + H+ | cytosol | 2.7.6.3 | WP_004351805.1 | -
GTP cyclohydrolase II (25drapp) | GTP + 3 H2O → 2,5-Diamino-6-(ribosylamino)-4-(3H)-pyrimidinone 5'-phosphate + Formate + 2 H+ + Diphosphate | cytosol | 3.5.4.25 | WP_013671739.1 | -
Diaminohydroxyphosphoribosylaminopryrimidine deaminase (25drapp) | 2,5-Diamino-6-(ribosylamino)-4-(3H)-pyrimidinone 5'-phosphate + H+ + H2O → 5-Amino-6-(5'-phosphoribosylamino)uracil + Ammonium | cytosol | 3.5.4.26 | WP_013670572.1 | -
5-amino-6-(5-phosphoribosylamino)uracil reductase | 5-Amino-6-(5'-phosphoribosylamino)uracil + H+ + NADPH → 5-Amino-6-(5'-phosphoribitylamino)uracil + NADP+ | cytosol | 1.1.1.193 | WP_013670572.1 | -
Pyrimidine phosphatase | 5-Amino-6-(5'-phosphoribitylamino)uracil + H2O → 4-(1-D-Ribitylamino)-5-aminouracil + Phosphate | cytosol | 3.1.3.- | - | -
GTP diphosphokinase | ATP + GTP → AMP + Guanosine 3'-diphosphate 5'-triphosphate + H+ | cytosol | 2.7.6.5 | ACZ5GZ_RS06360 [WP_004351606_1] or WP_013672134.1 | -
Guanosine 3'-diphosphate 5'-triphosphate 3'-diphosphatase | Guanosine 3'-diphosphate 5'-triphosphate + H2O → GTP + Diphosphate | cytosol | 3.1.7.2 | mazG [WP_013672188_1] | -
Hydroxyethylthiazole kinase | 4-Methyl-5-(2-hydroxyethyl)-thiazole + ATP → 4-Methyl-5-(2-phosphoethyl)-thiazole + ADP + H+ | cytosol | 2.7.1.50 | - | -
Thiamine-phosphate diphosphorylase | 2-Methyl-4-amino-5-hydroxymethylpyrimidine diphosphate + 4-Methyl-5-(2-phosphoethyl)-thiazole + H+ → Diphosphate + Thiamin monophosphate | cytosol | 2.5.1.3 | WP_013670545.1 | -
Thiamine-phosphate kinase | ATP + Thiamin monophosphate → ADP + Thiamine diphosphate | cytosol | 2.7.4.16 | WP_013671222.1 | -
Acidphosphatase | 2 H2O + Thiamine diphosphate → H+ + 2 Phosphate + Thiamin | cytosol | 3.1.3.2 | - | -
Hydroxymethylpyrimidine kinase (ATP) | 4-Amino-5-hydroxymethyl-2-methylpyrimidine + ATP → 4-Amino-2-methyl-5-phosphomethylpyrimidine + ADP + H+ | cytosol | 2.7.1.49 | WP_013670545.1 | -
Phosphomethylpyrimidine kinase | 4-Amino-2-methyl-5-phosphomethylpyrimidine + ATP → 2-Methyl-4-amino-5-hydroxymethylpyrimidine diphosphate + ADP | cytosol | 2.7.4.7 | WP_013670545.1 | -
Isochorismate synthase | Chorismate ⇌ Isochorismate | cytosol | 5.4.4.2 | WP_013671589.1 | -
1-hydroxy-2-methyl-2-(E)-butenyl 4-diphosphate reductase (ipdp) | H+ + 1-hydroxy-2-methyl-2-(E)-butenyl 4-diphosphate + NADH → H2O + Isopentenyl diphosphate + NAD+ | cytosol | 1.17.1.2 | ACZ5GZ_RS04555 [WP_004352264_1] or rpsA [WP_004353566_1] | -
3-methyl-2-oxobutanoate hydroxymethyltransferase | 3-Methyl-2-oxobutanoate + H2O + 5,10-Methylenetetrahydrofolate → 2-Dehydropantoate + 5,6,7,8-Tetrahydrofolate | cytosol | 2.1.2.11 | panB [WP_004353444_1] | -
2-dehydropantoate 2-reductase | 2-Dehydropantoate + H+ + NADPH → NADP+ + (R)-Pantoate | cytosol | 1.1.1.169 | - | -
NAD diphosphatase | H2O + NAD+ → AMP + 2 H+ + NMN | cytosol | 3.6.1.9 | WP_013671183.1 or WP_013671389.1 | -
Nicotinamide-nucleotide adenylyltransferase | ATP + H+ + NMN → NAD+ + Diphosphate | cytosol | 2.7.7.18 | WP_013670983.1 or ACZ5GZ_RS00835 [WP_025067093_1] | -
NAD kinase | ATP + NAD+ → ADP + H+ + NADP+ | cytosol | 2.7.1.23 | WP_013670888.1 | -
NAD synthase (nh3) | ATP + Deamino-NAD+ + Ammonium → AMP + H+ + NAD+ + Diphosphate | cytosol | 6.3.1.5 | WP_013671272.1 | -
Nicotinamidase | H2O + Nicotinamide → Nicotinate + Ammonium | cytosol | 3.5.1.19 | WP_013671432.1 | -
Nicotinic acid mononucleotide pyrophosphorylase | ATP + H2O + Nicotinate + 5-Phospho-alpha-D-ribose 1-diphosphate → ADP + Nicotinate D-ribonucleotide + Phosphate + Diphosphate | cytosol | 6.3.4.21 | WP_004354184.1 | -
O-succinylbenzoate-CoA synthase | 2-Succinyl-6-hydroxy-2,4-cyclohexadiene-1-carboxylate → H2O + O-Succinylbenzoate | cytosol | 4.2.1.113 | WP_013671592.1 | -
O-succinylbenzoate-CoA ligase | ATP + CoA + O-Succinylbenzoate → AMP + Diphosphate + O-Succinylbenzoyl-CoA | cytosol | 6.2.1.26 | WP_013671593.1 or WP_013671903.1 | -
Naphthoate synthase | O-Succinylbenzoyl-CoA → CoA + 1,4-Dihydroxy-2-naphthoate | cytosol | 4.1.3.36 | menB [WP_004351937_1] | -
Iron-sulfur cluster damage (peroxide, spontaneous) | 2 [4Fe-4S] iron-sulfur cluster + 2 H+ + Hydrogen peroxide → 2 [3Fe-4S] damaged iron-sulfur cluster + 2 Fe3+ + 2 H2O | cytosol | - | none (spontaneous) | -
Iron-sulfur cluster repair | [3Fe-4S] damaged iron-sulfur cluster + Fe2+ → [4Fe-4S] iron-sulfur cluster | cytosol | - | WP_044112433.1 | -

Genes: WP_013670390.1, WP_013670695.1, WP_013671491.1, WP_004374630.1, WP_013670392.1, WP_013670572.1, panD, WP_013672210.1, WP_013671739.1, WP_013671231.1, WP_013671725.1, WP_013670485.1, WP_004354335.1, folP, WP_004354136.1, WP_013671920.1, ACZ5GZ_RS04555, rpsA, recQ, WP_013671574.1, WP_013670987.1, WP_013670498.1, WP_044112433.1, WP_013671879.1, ACZ5GZ_RS06360, WP_013672134.1, mazG, WP_004354239.1, WP_013671128.1, WP_013670545.1, WP_004351805.1, WP_013671589.1, WP_013670861.1, WP_013670886.1, WP_013670964.1, panB, WP_013671183.1, WP_013671389.1, WP_013670888.1, WP_013671272.1, WP_004354184.1, WP_013670983.1, ACZ5GZ_RS00835, WP_013671432.1, WP_013670478.1, menB, WP_013672206.1, WP_013672156.1, WP_013670351.1, WP_013670471.1, WP_036876662.1, WP_013671288.1, WP_013670822.1, WP_013670477.1, ribH, WP_013671986.1, WP_013671593.1, WP_013671903.1, WP_013671592.1, WP_013671222.1, WP_013670760.1

Subsystem: Cofactor and Prosthetic Group Biosynthesis